GCA_003086385 (mjrimon/Sulfolobus-panGEM): C5-Branched dibasic acid metabolism
Organism: an organism or community that the file does not name
3 reactions.
The model file names no subsystems; reactions are grouped by the subsystem or pathway that their identifiers have in BiGG, VMH, KEGG or MetaCyc, so a group may be only a fragment of its pathway.

reaction | equation | compartment | EC | gene rule | PMID
rxn00195_c0: L-threo-3-Methylaspartate carboxy-aminomethylmutase | L-threo-3-Methylaspartate ⇌ L-Glutamate | cytosol | 5.4.99.1 | - | -
rxn02976_c0: rxn02976 | 2-Oxoglutarate + L-threo-3-Methylaspartate ⇌ L-Glutamate + Methyloxaloacetate | cytosol | - | - | -
rxn00736_c0: methyloxaloacetate carboxy-lyase (2-oxobutanoate-forming) | H+ + Methyloxaloacetate → CO2 + 2-Oxobutyrate | cytosol | 4.1.1.112, 4.1.1.3, 7.2.4.2 | - | -